AGORA2 Escherichia coli 042: Cholesterol metabolism
Organism: Escherichia coli 042
4 reactions and 3 genes.

1. Dimethylallyltranstransferase, EC 2.5.1.1
   Dimethylallyl diphosphate + Isopentenyl diphosphate → Geranyl diphosphate + Diphosphate  (cytosol)
   Genes: unknown genes and EC042_RS18505 and EC042_RS02400
   Rhea 22411; KEGG R01658; MetaNetX MNXR97512

2. Geranyltranstransferase, EC 2.5.1.10
   Geranyl diphosphate + Isopentenyl diphosphate → Farnesyl diphosphate + Diphosphate  (cytosol)
   Genes: (EC042_RS02400 and EC042_RS18505 and unknown genes or EC042_RS02400
   Rhea 19364; KEGG R02003; MetaNetX MNXR99634

3. Farnesyltranstransferase, EC 2.5.1.29
   Farnesyl diphosphate + Isopentenyl diphosphate → 2-trans,6-trans,10-trans-geranylgeranyl diphosphate(3-) + Diphosphate  (cytosol)
   Genes: EC042_RS18505
   MetaNetX MNXR55435

4. Farnesyltranstransferase (Trans, Trans, Cis-Geranylgeranyl Diphosphate-Generating), EC 2.5.1.-
   Farnesyl diphosphate + Isopentenyl diphosphate → Diphosphate + trans,trans,cis-Geranylgeranyl diphosphate  (cytosol)
   Genes: EC042_RS00915
   MetaNetX MNXR99666